One subsystem of HS (PaulineGHG/aucomana), a genome-scale metabolic model of an organism or community that the file does not name: 34 reactions and 19 genes.

- (S)-3-hydroxybutanoyl-CoA + NAD+ <=> acetoacetyl-CoA + NADH + H+ in the cytosol. fatty oxidation complex, alpha subunit FadJ, encoded by (CP000802_1_2481) or (CP000802_1_4069) or (CP000802_1_1477).
- 2 acetyl-CoA <=> CoA + acetoacetyl-CoA in the cytosol. acetyl-CoA C-acyltransferase FadI, encoded by (CP000802_1_2355) or (CP000802_1_4068) or (CP000802_1_2482) or (CP000802_1_2986) or (CP000802_1_1479).
- (S)-3-hydroxybutanoyl-CoA <=> H2O + crotonyl-CoA in the cytosol. (S)-3-hydroxybutanoyl-CoA dehydrogenase, encoded by (CP000802_1_4451) or (CP000802_1_2481).
- CoA + oleate + ATP => oleoyl-CoA + AMP + diphosphate in the cytosol. long-chain-fatty-acid--CoA ligase, encoded by (CP000802_1_2732) or (CP000802_1_1885).
- oleoyl-CoA + an oxidized electron-transfer flavoprotein + H+ => (2E,9Z)-octadecenoyl-CoA + a reduced electron-transfer flavoprotein in the cytosol. acyl-CoA dehydrogenase, encoded by (CP000802_1_0250) or (CP000802_1_4430) or (CP000802_1_1770).
- (2E,9Z)-octadecenoyl-CoA + H2O => (S)-3-hydroxy-(9Z)-octadecenoyl-CoA in the cytosol. fatty oxidation complex, alpha subunit FadJ, encoded by (CP000802_1_2481) or (CP000802_1_4069) or (CP000802_1_4451) or (CP000802_1_1476) or (CP000802_1_1475).
- (S)-3-hydroxy-(9Z)-octadecenoyl-CoA + NAD+ => NADH + H+ + 3-oxo-(9Z)-octadecenoyl-CoA in the cytosol. fatty oxidation complex, alpha subunit FadJ, encoded by (CP000802_1_2481) or (CP000802_1_4069) or (CP000802_1_1477).
- 3-oxo-(9Z)-octadecenoyl-CoA + CoA => (7Z)-hexadecenoyl-CoA + acetyl-CoA in the cytosol. acetyl-CoA C-acyltransferase FadI, encoded by (CP000802_1_4068) or (CP000802_1_2482) or (CP000802_1_2355) or (CP000802_1_1479).
- butanoyl-CoA + acetyl-CoA <=> 3-oxohexanoyl-CoA + CoA in the cytosol. acetyl-CoA C-acyltransferase FadI, encoded by (CP000802_1_4068) or (CP000802_1_2482) or (CP000802_1_2355) or (CP000802_1_2986) or (CP000802_1_1479).
- (S)-3-hydroxyhexanoyl-CoA + NAD+ <=> 3-oxohexanoyl-CoA + NADH + H+ in the cytosol. fatty oxidation complex, alpha subunit FadJ, encoded by (CP000802_1_2481) or (CP000802_1_4069) or (CP000802_1_1477).
- (7Z)-hexadecenoyl-CoA + an oxidized electron-transfer flavoprotein + H+ => a reduced electron-transfer flavoprotein + (2E,7Z)-hexadecenoyl-CoA in the cytosol. acyl-CoA dehydrogenase, encoded by (CP000802_1_0250) or (CP000802_1_4430) or (CP000802_1_1770).
- (2E,7Z)-hexadecenoyl-CoA + H2O => (S)-3-hydroxy-(7Z)-hexadecenoyl-CoA in the cytosol. fatty oxidation complex, alpha subunit FadJ, encoded by (CP000802_1_2481) or (CP000802_1_4069) or (CP000802_1_4451) or (CP000802_1_1476) or (CP000802_1_1475).
- (S)-3-hydroxy-(7Z)-hexadecenoyl-CoA + NAD+ => 3-oxo-(7Z)-hexadecenoyl-CoA + NADH + H+ in the cytosol. fatty oxidation complex, alpha subunit FadJ, encoded by (CP000802_1_2481) or (CP000802_1_4069) or (CP000802_1_1477).
- 3-oxo-(7Z)-hexadecenoyl-CoA + CoA => (5Z)-tetradecenoyl-CoA + acetyl-CoA in the cytosol. acetyl-CoA C-acyltransferase FadI, encoded by (CP000802_1_4068) or (CP000802_1_2482) or (CP000802_1_2355) or (CP000802_1_1479).
- (5Z)-tetradecenoyl-CoA + an oxidized electron-transfer flavoprotein + H+ => (2E,5Z)-tetradecenoyl-CoA + a reduced electron-transfer flavoprotein in the cytosol. acyl-CoA dehydrogenase, encoded by (CP000802_1_0250) or (CP000802_1_4430) or (CP000802_1_1770).
- (2E,5Z)-tetradecenoyl-CoA <=> (3E,5Z)-tetradeca-3,5-dienoyl-CoA in the cytosol. fatty oxidation complex, alpha subunit FadB, encoded by (CP000802_1_4069) or (CP000802_1_2481).
- (3E,5Z)-tetradeca-3,5-dienoyl-CoA + H2O => H+ + (3E,5Z)-tetradecadienoate + CoA in the cytosol. acyl-CoA thioesterase YciA, encoded by (CP000802_1_0528) or (CP000802_1_0787) or (CP000802_1_1355).
- (2E,5Z)-tetradecenoyl-CoA + H2O => (S)-3-hydroxy-(5Z)-tetradecenoyl-CoA in the cytosol. fatty oxidation complex, alpha subunit FadJ, encoded by (CP000802_1_2481) or (CP000802_1_4069) or (CP000802_1_1476) or (CP000802_1_1475) or (CP000802_1_4451).
- (S)-3-hydroxy-(5Z)-tetradecenoyl-CoA + NAD+ => 3-oxo-(5Z)-tetradecenoyl-CoA + NADH + H+ in the cytosol. fatty oxidation complex, alpha subunit FadJ, encoded by (CP000802_1_2481) or (CP000802_1_4069) or (CP000802_1_1477).
- 3-oxo-(5Z)-tetradecenoyl-CoA + CoA => (3Z)-dodec-3-enoyl-CoA + acetyl-CoA in the cytosol. acetyl-CoA C-acyltransferase FadI, encoded by (CP000802_1_4068) or (CP000802_1_2482) or (CP000802_1_1479) or (CP000802_1_2355).
- (3Z)-dodec-3-enoyl-CoA <=> (2E)-dodec-2-enoyl-CoA in the cytosol. fatty oxidation complex, alpha subunit FadB, encoded by (CP000802_1_2481) or (CP000802_1_4069).
- (2E)-dodec-2-enoyl-CoA + H2O => (S)-3-hydroxydodecanoyl-CoA in the cytosol. fatty oxidation complex, alpha subunit FadJ, encoded by (CP000802_1_1476) or (CP000802_1_4069) or (CP000802_1_1475) or (CP000802_1_2481) or (CP000802_1_4451).
- (S)-3-hydroxydodecanoyl-CoA + NAD+ => 3-oxododecanoyl-CoA + NADH + H+ in the cytosol. fatty oxidation complex, alpha subunit FadJ, encoded by (CP000802_1_4069) or (CP000802_1_1477) or (CP000802_1_2481).
- 3-oxododecanoyl-CoA + CoA => acetyl-CoA + decanoyl-CoA in the cytosol. decanoyl-CoA C-acyltransferase, encoded by (CP000802_1_4068) or (CP000802_1_2482) or (CP000802_1_1479) or (CP000802_1_2355).
- decanoyl-CoA + an oxidized electron-transfer flavoprotein + H+ => (2E)-dec-2-enoyl-CoA + a reduced electron-transfer flavoprotein in the cytosol. decanoyl-CoA dehydrogenase, encoded by CP000802_1_0250.
- (2E)-dec-2-enoyl-CoA + H2O => (S)-3-hydroxydecanoyl-CoA in the cytosol. fatty oxidation complex, alpha subunit FadJ, encoded by (CP000802_1_2481) or (CP000802_1_4069) or (CP000802_1_1476) or (CP000802_1_1475) or (CP000802_1_4451).
- (S)-3-hydroxydecanoyl-CoA + NAD+ => 3-oxodecanoyl-CoA + NADH + H+ in the cytosol. fatty oxidation complex, alpha subunit FadJ, encoded by (CP000802_1_2481) or (CP000802_1_4069) or (CP000802_1_1477).
- 3-oxodecanoyl-CoA + CoA => octanoyl-CoA + acetyl-CoA in the cytosol. acetyl-CoA C-acyltransferase FadI, encoded by (CP000802_1_2355) or (CP000802_1_4068) or (CP000802_1_2482) or (CP000802_1_1479).
- an oxidized electron-transfer flavoprotein + octanoyl-CoA + H+ => (2E)-oct-2-enoyl-CoA + a reduced electron-transfer flavoprotein in the cytosol. RXN-14229, encoded by CP000802_1_0250.
- H2O + (2E)-oct-2-enoyl-CoA => (S)-3-hydroxyoctanoyl-CoA in the cytosol. fatty oxidation complex, alpha subunit FadJ, encoded by (CP000802_1_4451) or (CP000802_1_4069) or (CP000802_1_2481) or (CP000802_1_1476) or (CP000802_1_1475).
- (S)-3-hydroxyoctanoyl-CoA + NAD+ => 3-oxooctanoyl-CoA + NADH + H+ in the cytosol. fatty oxidation complex, alpha subunit FadJ, encoded by (CP000802_1_4069) or (CP000802_1_1477) or (CP000802_1_2481).
- CoA + 3-oxooctanoyl-CoA => hexanoyl-CoA + acetyl-CoA in the cytosol. hexanoyl-CoA C-acyltransferase, encoded by (CP000802_1_4068) or (CP000802_1_2482) or (CP000802_1_1479) or (CP000802_1_2355).
- hexanoyl-CoA + an oxidized electron-transfer flavoprotein + H+ => (2E)-hexenoyl-CoA + a reduced electron-transfer flavoprotein in the cytosol. hexanoyl-CoA dehydrogenase, encoded by CP000802_1_0250.
- (2E)-hexenoyl-CoA + H2O => (S)-3-hydroxyhexanoyl-CoA in the cytosol. fatty oxidation complex, alpha subunit FadJ, encoded by (CP000802_1_4451) or (CP000802_1_4069) or (CP000802_1_1476) or (CP000802_1_1475) or (CP000802_1_2481).

Subsystem: oleate beta-oxidation